One subsystem of AGORA2 Bacteroides ovatus 3 8 47FAA, a genome-scale metabolic model of Bacteroides ovatus 3 8 47FAA, version 2.01: 18 reactions and 29 genes.

1. 4-imidazolone-5-propanoate:oxygen oxidoreductase
   Hydrogen peroxide + Hydantoin-5-propionate <=> 4-Imidazolone-5-propanoate + H2O + O2  (cytosol)
   Genes: nrdD [WP_004297063.1]

2. Imidazolonepropionase, EC 3.5.2.7
   4-Imidazolone-5-propanoate + H2O => N-Formimidoyl-L-glutamate + H+  (cytosol)
   Genes: (WP_004307521.1 or HMPREF1017_RS00765) or (WP_004306464.1 or HMPREF1017_RS07210 or WP_050541640.1 or HMPREF1017_RS05540)

3. formimidoylglutamase, EC 3.5.3.8
   N-Formimidoyl-L-glutamate + H2O + H+ => Formamide + L-glutamate  (cytosol)
   Genes: HMPREF1017_RS18045 or HMPREF1017_RS12085

4. Histidinol-phosphate aminotransferase (EC 2.6.1.9)
   2-Oxoglutarate + L-Histidinol phosphate <=> L-glutamate + 3-(Imidazol-4-yl)-2-oxopropyl phosphate  (cytosol)
   Genes: 665954.3.3572_9.peg or 665954.3.4969_9.peg

5. ATP phosphoribosyltransferase, EC 2.4.2.17
   ATP + 5-Phospho-alpha-D-ribose 1-diphosphate => Diphosphate + 1-(5-Phosphoribosyl)-ATP  (cytosol)
   Genes: 665954.3.3569_1.peg

6. phosphoribosyl-ATP pyrophosphatase, EC 3.6.1.31
   H2O + 1-(5-Phosphoribosyl)-ATP => H+ + Diphosphate + 1-(5-Phosphoribosyl)-AMP  (cytosol)
   Genes: 665954.3.1771_5_4.peg

7. phosphoribosyl-AMP cyclohydrolase, EC 3.5.4.19
   H2O + 1-(5-Phosphoribosyl)-AMP => 1-(5-Phosphoribosyl)-5-[(5-phosphoribosylamino)methylideneamino]imidazole-4-carboxamide  (cytosol)
   Genes: 665954.3.1771_5_4.peg

8. 1-(5-phosphoribosyl)-5-[(5-phosphoribosylamino)methylideneamino)imidazole-4-carboxamide isomerase, EC 5.3.1.16
   1-(5-Phosphoribosyl)-5-[(5-phosphoribosylamino)methylideneamino]imidazole-4-carboxamide <=> 5-[(5-phospho-1-deoxyribulos-1-ylamino)methylideneamino]-1-(5-phosphoribosyl)imidazole-4-carboxamide  (cytosol)
   Genes: 665954.3.1773_6.peg

9. Imidazole-glycerol-3-phosphate synthase, EC 2.4.2.-
   L-glutamine + 5-[(5-phospho-1-deoxyribulos-1-ylamino)methylideneamino]-1-(5-phosphoribosyl)imidazole-4-carboxamide => 5-Amino-1-(5-Phospho-D-ribosyl)imidazole-4-carboxamide + D-erythro-1-(Imidazol-4-yl)glycerol 3-phosphate + L-glutamate + H+  (cytosol)
   Genes: 665954.3.1774_7.peg

10. imidazoleglycerol-phosphate dehydratase, EC 4.2.1.19
   D-erythro-1-(Imidazol-4-yl)glycerol 3-phosphate => H2O + 3-(Imidazol-4-yl)-2-oxopropyl phosphate  (cytosol)
   Genes: 665954.3.3573_11_8.peg

11. histidinol-phosphatase, EC 3.1.3.15
   H2O + L-Histidinol phosphate => L-Histidinol + phosphate  (cytosol)
   Genes: 665954.3.1917_11.peg or 665954.3.2349_11.peg or 665954.3.3573_11_8.peg

12. histidinol dehydrogenase, EC 1.1.1.23
   H2O + L-Histidinol + 2 NAD+ => 3 H+ + L-histidine + 2 NADH  (cytosol)
   Genes: 665954.3.3570_15.peg

13. Histidase, EC 4.3.1.3
   L-histidine => Ammonium + Urocanate  (cytosol)
   Genes: HMPREF1017_RS09695 or WP_004305448.1 or HMPREF1017_RS00775 or WP_004307519.1

14. Urocanase, EC 4.2.1.49
   H2O + Urocanate => 4-Imidazolone-5-propanoate  (cytosol)
   Genes: HMPREF1017_RS00755 or WP_004307523.1

15. L-histidinol:NAD+ oxidoreductase
   L-Histidinol + NAD+ <=> H+ + L-Histidinal + NADH  (cytosol)
   Genes: (HMPREF1017_RS07800 or WP_004305986.1) or (WP_004305986.1 or HMPREF1017_RS07800)

16. L-histidinal:NAD+ oxidoreductase
   H2O + L-Histidinal + NAD+ => 2 H+ + L-histidine + NADH  (cytosol)
   Genes: (WP_004305986.1 or HMPREF1017_RS07800) or (HMPREF1017_RS07800 or WP_004305986.1)

17. Imidazole Acetaldeyde Dehydrogenase, EC 1.2.1.3
   H2O + imidazole-4-acetaldehyde + NAD+ => 2 H+ + imidazol-4-ylacetate + NADH  (cytosol)
   Genes: HMPREF1017_RS20515

18. iad[c] amidohydrolase, EC 3.5.1.4
   H2O + Indole-3-acetamide => indole-3-acetate + Ammonium  (cytosol)
   Genes: HMPREF1017_RS21390

Subsystem: Histidine metabolism